Cardiolipin Biosynthesis CL(i-12:0/i-15:0/i-19:0/a-21:0)[rac] (SMP0433877)

Organism: Homo sapiens
Category: Metabolite Pathway / Metabolic

Description:
Cardiolipin (CL) is an important component of the inner mitochondrial membrane where it constitutes about 20% of the total lipid composition. It is essential for the optimal function of numerous enzymes that are involved in mitochondrial energy metabolism (Wikipedia). Cardiolipin biosynthesis occurs mainly in the mitochondria, but there also exists an alternative synthesis route for CDP-diacylglycerol that takes place in the endoplasmic reticulum. This second route may supplement this pathway. All membrane-localized enzymes are coloured dark green in the image. First, dihydroxyacetone phosphate (or glycerone phosphate) from glycolysis is used by the cytosolic enzyme glycerol-3-phosphate dehydrogenase [NAD(+)] to synthesize sn-glycerol 3-phosphate. Second, the mitochondrial outer membrane enzyme glycerol-3-phosphate acyltransferase esterifies an acyl-group to the sn-1 position of sn-glycerol 3-phosphate to form 1-acyl-sn-glycerol 3-phosphate (lysophosphatidic acid or LPA). Third, the enzyme 1-acyl-sn-glycerol-3-phosphate acyltransferase converts LPA into phosphatidic acid (PA or 1,2-diacyl-sn-glycerol 3-phosphate) by esterifying an acyl-group to the sn-2 position of the glycerol backbone. PA is then transferred to the inner mitochondrial membrane to continue cardiolipin synthesis. Fourth, magnesium-dependent phosphatidate cytidylyltransferase catalyzes the conversion of PA into CDP-diacylglycerol. Fifth, CDP-diacylglycerol--glycerol-3-phosphate 3-phosphatidyltransferase synthesizes phosphatidylglycerophosphate (PGP). Sixth, phosphatidylglycerophosphatase and protein-tyrosine phosphatase dephosphorylates PGP to form phosphatidylglycerol (PG). Last, cardiolipin synthase catalyzes the synthesis of cardiolipin by transferring a phosphatidyl group from a second CDP-diacylglycerol to PG. It requires a divalent metal cation cofactor.

Reactions among these elements:
1. Dihydroxyacetone phosphate + NADH => Glycerol 3-phosphate + NAD; catalysed by Glycerol-3-phosphate dehydrogenase [NAD(+)], cytoplasmic (GPD1)
2. Isododecanoyl-CoA + Glycerol 3-phosphate => Coenzyme A + LysoPA(i-12:0/0:0); catalysed by Glycerol-3-phosphate acyltransferase (GPAM)
3. LysoPA(i-12:0/0:0) + Isopentadecanoyl-CoA => PA(i-12:0/i-15:0) + Coenzyme A; catalysed by 1-Acyl-sn-glycerol-3-phosphate acyltransferase epsilon (AGPAT5)
4. Cytidine triphosphate + PA(i-12:0/i-15:0) => Pyrophosphate + CDP-DG(i-12:0/i-15:0); catalysed by Phosphatidate cytidylyltransferase 2 (CDS2)
5. CDP-DG(i-12:0/i-15:0) + Glycerol 3-phosphate => PGP(i-12:0/i-15:0) + Cytidine monophosphate; catalysed by CDP-diacylglycerol--glycerol-3-phosphate 3-phosphatidyltransferase, mitochondrial (PGS1)

Proteins:
Glycerol-3-phosphate dehydrogenase [NAD(+)], cytoplasmic (GPD1, P21695); 1-Acyl-sn-glycerol-3-phosphate acyltransferase epsilon (AGPAT5, Q9NUQ2); Phosphatidate cytidylyltransferase 2 (CDS2, O95674); CDP-diacylglycerol--glycerol-3-phosphate 3-phosphatidyltransferase, mitochondrial (PGS1, Q32NB8); Phosphatidylglycerophosphatase and protein-tyrosine phosphatase 1 (PTPMT1, Q8WUK0); Cardiolipin synthase (CRLS1, Q9UJA2); Glycerol-3-phosphate acyltransferase

Genes in the diagram:
GPAM

Metabolites:
CDP-DG(i-12:0/i-15:0); CDP-DG(i-19:0/a-21:0); Coenzyme A; Cytidine monophosphate; Cytidine triphosphate; Dihydroxyacetone phosphate; Glycerol 3-phosphate; Hydrogen Ion; Isododecanoyl-CoA; Isopentadecanoyl-CoA; LysoPA(i-12:0/0:0); NAD; NADH; PA(i-12:0/i-15:0); PG(16:0/16:0); PGP(i-12:0/i-15:0); Phosphate; Pyrophosphate; Water

References:
PMID 16678169, PMID 21173190, PMID 22409430, PMID 18238778, PMID 16460752, PMID 24549054, PMID 7772607, PMID 14702039, PMID 17974005